Transport, ABC system in an organism or community that the file does not name
Subsystem of SRR9220600.asm1 (Gibbons-Lab/2021_microbiome_course_data), a genome-scale metabolic model of an organism or community that the file does not name. It holds 23 reactions and 26 genes.
The model file names no subsystems; reactions are grouped by the subsystem or pathway that their identifiers have in BiGG, VMH, KEGG or MetaCyc, so a group may be only a fragment of its pathway.

- 4-Aminobutanoate [periplasm] + ATP [cytosol] + H2O [cytosol] => 4-Aminobutanoate [cytosol] + ADP [cytosol] + H+ [cytosol] + Phosphate [cytosol]. GABA transport via ABC system  periplasm, encoded by k141_29_70 and k141_64_15 and k141_88_168.
- L-alanine-L-glutamate [periplasm] + ATP [cytosol] + H2O [cytosol] => L-alanine-L-glutamate [cytosol] + ADP [cytosol] + H+ [cytosol] + Phosphate [cytosol]. L Alaninylglutamate  LalaLglu  transport via ABC system  periplasm, encoded by k141_41_10 and k141_41_6 and k141_41_7 and k141_41_8 and k141_41_9.
- L alaninylhistidine [periplasm] + ATP [cytosol] + H2O [cytosol] => ADP [cytosol] + L alaninylhistidine [cytosol] + H+ [cytosol] + Phosphate [cytosol]. L Alaninylhistidine  Ala His  transport via ABC system  periplasm, encoded by k141_41_10 and k141_41_6 and k141_41_7 and k141_41_8 and k141_41_9.
- L alaninylleucine [periplasm] + ATP [cytosol] + H2O [cytosol] => ADP [cytosol] + L alaninylleucine [cytosol] + H+ [cytosol] + Phosphate [cytosol]. L Alaninylleucine  Ala Leu  transport via ABC system  periplasm, encoded by k141_41_10 and k141_41_6 and k141_41_7 and k141_41_8 and k141_41_9.
- L alaninylthreonine [periplasm] + ATP [cytosol] + H2O [cytosol] => ADP [cytosol] + L alaninylthreonine [cytosol] + H+ [cytosol] + Phosphate [cytosol]. L Alaninylthreonine  Ala thr  transport via ABC system  periplasm, encoded by k141_41_10 and k141_41_6 and k141_41_7 and k141_41_8 and k141_41_9.
- L alaninyltryptophan [periplasm] + ATP [cytosol] + H2O [cytosol] => ADP [cytosol] + L alaninyltryptophan [cytosol] + H+ [cytosol] + Phosphate [cytosol]. L Alaninyltryptophan  Ala Trp  transport via ABC system  periplasm, encoded by k141_41_10 and k141_41_6 and k141_41_7 and k141_41_8 and k141_41_9.
- ATP [cytosol] + L-Carnosine [periplasm] + H2O [cytosol] => ADP [cytosol] + L-Carnosine [cytosol] + H+ [cytosol] + Phosphate [cytosol]. Carnosine transport via ABC system  periplasm, encoded by k141_41_10 and k141_41_6 and k141_41_7 and k141_41_8 and k141_41_9.
- ATP [cytosol] + H2O [cytosol] + D-Ornithine [periplasm] => ADP [cytosol] + H+ [cytosol] + D-Ornithine [cytosol] + Phosphate [cytosol]. D Ornithine transport via ABC system  periplasm, encoded by k141_68_513 and k141_68_514 and k141_68_515 and k141_88_163.
- ATP [cytosol] + H2O [cytosol] + D Valine [periplasm] => ADP [cytosol] + H+ [cytosol] + Phosphate [cytosol] + D Valine [cytosol]. D valine transport via ABC system  periplasm, encoded by k141_24_60 and k141_24_65 and k141_24_66 and k141_24_67 and k141_24_68.
- ATP [cytosol] + L glycinylglutamine [periplasm] + H2O [cytosol] => ADP [cytosol] + L glycinylglutamine [cytosol] + H+ [cytosol] + Phosphate [cytosol]. L Glycinylglutamine  Gly Gln  transport via ABC system  periplasm, encoded by k141_41_10 and k141_41_6 and k141_41_7 and k141_41_8 and k141_41_9.
- ATP [cytosol] + L glycinylglutamate [periplasm] + H2O [cytosol] => ADP [cytosol] + L glycinylglutamate [cytosol] + H+ [cytosol] + Phosphate [cytosol]. L Glycinylglutamate  Gly Glu  transport via ABC system  periplasm, encoded by k141_41_10 and k141_41_6 and k141_41_7 and k141_41_8 and k141_41_9.
- ATP [cytosol] + Glycylglycine [periplasm] + H2O [cytosol] => ADP [cytosol] + Glycylglycine [cytosol] + H+ [cytosol] + Phosphate [cytosol]. L Glycinilglycine  Gly Gly  transport via ABC system  periplasm, encoded by k141_41_10 and k141_41_6 and k141_41_7 and k141_41_8 and k141_41_9.
- ATP [cytosol] + L Glycinylmethionine [periplasm] + H2O [cytosol] => ADP [cytosol] + L Glycinylmethionine [cytosol] + H+ [cytosol] + Phosphate [cytosol]. L Glycinylmethionine  Gly Met  transport via ABC system  periplasm, encoded by k141_41_10 and k141_41_6 and k141_41_7 and k141_41_8 and k141_41_9.
- ATP [cytosol] + Glycylphenylalanine [periplasm] + H2O [cytosol] => ADP [cytosol] + Glycylphenylalanine [cytosol] + H+ [cytosol] + Phosphate [cytosol]. L Glycinilphenylalanin  Gly Phe  transport via ABC system  periplasm, encoded by k141_41_10 and k141_41_6 and k141_41_7 and k141_41_8 and k141_41_9.
- ATP [cytosol] + L glycinylserine [periplasm] + H2O [cytosol] => ADP [cytosol] + L glycinylserine [cytosol] + H+ [cytosol] + Phosphate [cytosol]. L Glycinylserine  Gly Ser  transport via ABC system  periplasm, encoded by k141_41_10 and k141_41_6 and k141_41_7 and k141_41_8 and k141_41_9.
- ATP [cytosol] + H2O [cytosol] + L histidinylglycine [periplasm] => ADP [cytosol] + H+ [cytosol] + L histidinylglycine [cytosol] + Phosphate [cytosol]. L Histidinylglycine  His Gly  transport via ABC system  periplasm, encoded by k141_41_10 and k141_41_6 and k141_41_7 and k141_41_8 and k141_41_9.
- ATP [cytosol] + H2O [cytosol] + L histidinylhistidine [periplasm] => ADP [cytosol] + H+ [cytosol] + L histidinylhistidine [cytosol] + Phosphate [cytosol]. L Histidinylhistidine  His His  transport via ABC system  periplasm, encoded by k141_41_10 and k141_41_6 and k141_41_7 and k141_41_8 and k141_41_9.
- ATP [cytosol] + H2O [cytosol] + Leucylleucine [periplasm] => ADP [cytosol] + H+ [cytosol] + Leucylleucine [cytosol] + Phosphate [cytosol]. L leucylleucine  leuleu  transport via ABC system  periplasm, encoded by k141_41_10 and k141_41_6 and k141_41_7 and k141_41_8 and k141_41_9.
- ATP [cytosol] + H2O [cytosol] + Phenylacetaldehyde [periplasm] => ADP [cytosol] + H+ [cytosol] + Phenylacetaldehyde [cytosol] + Phosphate [cytosol]. Phenylacetaldehyde transport via ABC system  periplasm, encoded by k141_88_110.
- ATP [cytosol] + H2O [cytosol] + Phenethylamine [periplasm] => ADP [cytosol] + H+ [cytosol] + Phenethylamine [cytosol] + Phosphate [cytosol]. Phenyl ethylamine transport via ABC system  periplasm, encoded by k141_88_110.
- ATP [cytosol] + H2O [cytosol] + Siroheme [periplasm] => ADP [cytosol] + H+ [cytosol] + Phosphate [cytosol] + Siroheme [cytosol]. Siroheme transport via ABC system  periplasm to cytosol, encoded by k141_59_78 and k141_59_80.
- ATP [cytosol] + H2O [cytosol] + Urea [periplasm] => ADP [cytosol] + H+ [cytosol] + Phosphate [cytosol] + Urea [cytosol]. Urea transport via ABC system (periplasm), encoded by k141_24_65 and k141_24_67 and k141_24_68. Rhea 32803, 32804; MetaNetX MNXR105155.
- ATP [cytosol] + H2O [cytosol] + Pentanesulfonate [periplasm] => ADP [cytosol] + H+ [cytosol] + Pentanesulfonate [cytosol] + Phosphate [cytosol]. Pentanesulfonate transport via ABC system  periplasm, encoded by (k141_88_88 and k141_88_90 and k141_88_91) or (k141_90_101 and k141_90_102 and k141_90_103). MetaNetX MNXR105297.

Genes: k141_29_70, k141_64_15, k141_88_168, k141_41_10, k141_41_6, k141_41_7, k141_41_8, k141_41_9, k141_68_513, k141_68_514, k141_68_515, k141_88_163, k141_24_60, k141_24_65, k141_24_66, k141_24_67, k141_24_68, k141_88_110, k141_59_78, k141_59_80, k141_88_88, k141_88_90, k141_88_91, k141_90_101, k141_90_102, k141_90_103